Cardiolipin Biosynthesis CL(15:0/16:0/a-17:0/18:2(9Z,11Z)) (SMP0204791)

Organism: Homo sapiens
Category: Metabolic

Description:
Cardiolipin (CL) is an important component of the inner mitochondrial membrane where it constitutes about 20% of the total lipid composition. It is essential for the optimal function of numerous enzymes that are involved in mitochondrial energy metabolism (Wikipedia). Cardiolipin biosynthesis occurs mainly in the mitochondria, but there also exists an alternative synthesis route for CDP-diacylglycerol that takes place in the endoplasmic reticulum. This second route may supplement this pathway. All membrane-localized enzymes are coloured dark green in the image. First, dihydroxyacetone phosphate (or glycerone phosphate) from glycolysis is used by the cytosolic enzyme glycerol-3-phosphate dehydrogenase [NAD(+)] to synthesize sn-glycerol 3-phosphate. Second, the mitochondrial outer membrane enzyme glycerol-3-phosphate acyltransferase esterifies an acyl-group to the sn-1 position of sn-glycerol 3-phosphate to form 1-acyl-sn-glycerol 3-phosphate (lysophosphatidic acid or LPA). Third, the enzyme 1-acyl-sn-glycerol-3-phosphate acyltransferase converts LPA into phosphatidic acid (PA or 1,2-diacyl-sn-glycerol 3-phosphate) by esterifying an acyl-group to the sn-2 position of the glycerol backbone. PA is then transferred to the inner mitochondrial membrane to continue cardiolipin synthesis. Fourth, magnesium-dependent phosphatidate cytidylyltransferase catalyzes the conversion of PA into CDP-diacylglycerol. Fifth, CDP-diacylglycerol--glycerol-3-phosphate 3-phosphatidyltransferase synthesizes phosphatidylglycerophosphate (PGP). Sixth, phosphatidylglycerophosphatase and protein-tyrosine phosphatase dephosphorylates PGP to form phosphatidylglycerol (PG). Last, cardiolipin synthase catalyzes the synthesis of cardiolipin by transferring a phosphatidyl group from a second CDP-diacylglycerol to PG. It requires a divalent metal cation cofactor.

Proteins:
Glycerol-3-phosphate dehydrogenase [NAD(+)], cytoplasmic (GPD1, P21695); 1-Acyl-sn-glycerol-3-phosphate acyltransferase epsilon (AGPAT5, Q9NUQ2); Phosphatidate cytidylyltransferase 2 (CDS2, O95674); CDP-diacylglycerol--glycerol-3-phosphate 3-phosphatidyltransferase, mitochondrial (PGS1, Q32NB8); Phosphatidylglycerophosphatase and protein-tyrosine phosphatase 1 (PTPMT1, Q8WUK0); Cardiolipin synthase (CRLS1, Q9UJA2); Glycerol-3-phosphate acyltransferase

Genes in the diagram:
GPAM

Metabolites:
CDP-DG(15:0/16:0); CDP-DG(a-17:0/18:2(9Z,11Z)); Coenzyme A; Cytidine monophosphate; Cytidine triphosphate; Dihydroxyacetone phosphate; Glycerol 3-phosphate; Hydrogen Ion; LysoPA(15:0/0:0); NAD; NADH; PA(15:0/16:0); Pentadecanoyl-CoA; PG(16:0/16:0); PGP(15:0/16:0); Phosphate; Pyrophosphate; Water

Reactions among these elements:
1. Dihydroxyacetone phosphate + NADH => Glycerol 3-phosphate + NAD; enzyme: Glycerol-3-phosphate dehydrogenase [NAD(+)], cytoplasmic (GPD1)
2. CDP-DG(15:0/16:0) + Glycerol 3-phosphate => PGP(15:0/16:0) + Cytidine monophosphate; enzyme: CDP-diacylglycerol--glycerol-3-phosphate 3-phosphatidyltransferase, mitochondrial
3. Pentadecanoyl-CoA + Glycerol 3-phosphate => Coenzyme A + LysoPA(15:0/0:0); enzyme: Glycerol-3-phosphate acyltransferase (GPAM), glycerol-3-phosphate acyltransferase

References:
PMID 16678169, PMID 21173190, PMID 22409430, PMID 16460752, PMID 24549054, PMID 7772607, PMID 14702039, PMID 17974005